Genome-scale model of Yarrowia lipolytica W29 (yhong075-sketch/iyali26_gem): Glycerolipid metabolism
Organism: Yarrowia lipolytica
24 reactions and 35 genes.

1. triacylglycerol lipase (R1715), EC 3.1.1.3, 3.1.1.-
   H2O + triglyceride → H+_p+1 + fatty acid + diglyceride  (lipid particle)
   Genes: YALI1_D21511g [YALI1D21511g] or YALI1_F13550g [YALI1F13550g]
   MetaNetX MNXR136923

2. DAG lipase, lipid particle (R1763), EC 3.1.1.-
   H2O + diglyceride → H+_p+1 + fatty acid + 1-monoglyceride  (lipid particle)
   Genes: COBRAProtein924 [YALI1D20257g]

3. MAG lipase (R1765)
   H2O + 1-monoglyceride → H+_p+1 + glycerol + fatty acid  (lipid particle)
   Genes: YALI1_C20224g [YALI1C20224g]

4. PC diacylglycerol acyltransferase (R1729), EC 2.3.1.158
   phosphatidylcholine + diglyceride ⇌ triglyceride + 1-acylglycerophosphocholine  (ER membrane)
   Genes: COBRAProtein908 [YALI1E20049g]

5. DGPP phosphatase (R1758)
   H2O + 1,2-diacylglycerol 3-diphosphate → H+_p+1 + phosphate + phosphatidate  (vacuolar membrane)
   Genes: YALI1_B19107g [YALI1B19107g]

6. diacylglycerol pyrophosphate phosphatase (R1774), EC 3.1.3.4
   H2O + phosphatidate → phosphate + diglyceride  (vacuolar membrane)
   Genes: YALI1_B19107g [YALI1B19107g]

7. DAG lipase, mitochondrion (R1764)
   H2O + diglyceride → H+_p+1 + 1-monoglyceride + fatty acid  (mitochondria)
   Genes: YALI1_E37118g [YALI1E37118g]

8. diacylglycerol pyrophosphate phosphatase (R1775), EC 3.1.3.4
   H2O + phosphatidate → phosphate + diglyceride  (Golgi membrane)
   Genes: YALI1_B19107g [YALI1B19107g] Closed in the default model.

9. extracellular tributyrin hydrolysis (R1895), EC 3.1.1.3
   H2O + tributyrin → butyrate + dibutyrin  (extracellular)
   Genes: LIP2 [YALI1A21372g]

10. extracellular dibutyrin hydrolysis (R1896), EC 3.1.1.34
   H2O + dibutyrin → butyrate + monobutyrate  (extracellular)
   Genes: LIP2 [YALI1A21372g]

11. extracellular monobutyrate hydrolysis (R1897)
   H2O + monobutyrate → glycerol + butyrate  (extracellular)
   Genes: COBRAProtein956 [YALI1D24333g] and COBRAProtein955 [YALI1B12489g]

12. D-Glyceraldehyde:NAD+ oxidoreductase (R2069), EC 1.2.1.3
   NADH + D-glyceraldehyde ⇌ NAD + glycerol  (cytoplasm)
   Genes: YALI1_B02194g [YALI1B02194g] or YALI1_C04093g [YALI1C04093g] or COBRAProtein147 [YALI1E00588g] or YALI1_F31215g [YALI1F31215g]
   Rhea 30783, 30784; KEGG R01752; MetaNetX MNXR100310

13. glycerol dehydrogenase (NADP-dependent) (R345), EC 1.1.1.156
   NADP(+)_C21H28N7O17P3 + glycerol → H+_p+1 + NADPH + glycerone  (cytoplasm)
   Genes: YALI1_A21000g [YALI1A21000g] or COBRAProtein124 [YALI1A15863g] or YALI1_B09211g [YALI1B09211g] or YALI1_B28394g [YALI1B28394g] or YALI1_C12619g [YALI1C12619g] or YALI1_C18771g [YALI1C18771g] or YALI1_D05111g [YALI1D05111g] or YALI1_E22041g [YALI1E22041g] or YALI1_F10224g [YALI1F10224g] or COBRAProtein136 [YALI1F24773g]
   Rhea 12753, 12754; KEGG R01039; MetaNetX MNXR100327

14. alcohol dehydrogenase (glycerol, NADP) (R131), EC 1.2.1.3, 1.1.1.2, 1.1.1.21, 1.1.1.372, 1.1.1.72
   H+_p+1 + NADPH + D-glyceraldehyde → NADP(+)_C21H28N7O17P3 + glycerol  (cytoplasm)
   Genes: YALI1_C353g [YALI1C353g] or YALI1_B20108g [YALI1B20108g] or YALI1_A21000g [YALI1A21000g] or COBRAProtein124 [YALI1A15863g] or YALI1_B09211g [YALI1B09211g] or YALI1_B28394g [YALI1B28394g] or YALI1_C12619g [YALI1C12619g] or YALI1_C18771g [YALI1C18771g] or YALI1_D05111g [YALI1D05111g] or YALI1_E22041g [YALI1E22041g] or YALI1_F10224g [YALI1F10224g] or COBRAProtein136 [YALI1F24773g] or YALI1_D09870g [YALI1D09870g]
   Rhea 23592, 23593; KEGG R01041; MetaNetX MNXR95711

15. glycerol kinase (R346), EC 2.7.1.30
   ATP + glycerol → ADP + glycerol 3-phosphate  (cytoplasm)
   Genes: YALI1_F00654g [YALI1F00654g]
   Rhea 21644, 21645; KEGG R00847; MetaNetX MNXR100348

16. dihydroxyacetone kinase (R281), EC 2.7.1.29
   ATP + glycerone → 2 H+_p+1 + ADP + dihydroxyacetone phosphate  (cytoplasm)
   Genes: YALI1_F12917g [YALI1F12917g] or YALI1_E24532g [YALI1E24532g]
   Rhea 15773, 15774; KEGG R01011; MetaNetX MNXR97361

17. ATP:glycerone phosphotransferase (R2090), EC 2.7.1.29
   ATP + glycerone → H+_p+1 + ADP + Glyceron phosphate  (cytoplasm)
   Genes: YALI1_F02508g [YALI1F02508g] or YALI1_F12917g [YALI1F12917g]
   Rhea 15773, 15774; KEGG R01011; MetaNetX MNXR97361

18. D-Glyceraldehyde:NAD+ oxidoreductase (R2079), EC 1.2.1.3
   H2O + NAD + D-glyceraldehyde → H+_p+1 + NADH + D-glycerate  (cytoplasm)
   Genes: YALI1_B02194g [YALI1B02194g] or YALI1_C04093g [YALI1C04093g] or COBRAProtein147 [YALI1E00588g] or YALI1_F31215g [YALI1F31215g]
   Rhea 30783, 30784; KEGG R01752; MetaNetX MNXR100310

19. ATP:(R)-glycerate 3-phosphotransferase (R2093), EC 2.7.1.31
   ATP + D-glycerate → ADP + 3-phosphoglycerate  (cytoplasm)
   Genes: COBRAProtein1011 [YALI1A03210g]
   Rhea 23516, 23517; KEGG R01514; MetaNetX MNXR100328

20. diacylglycerol pyrophosphate phosphatase, yeast-specific (R2145)
   H2O + 0.01 phosphatidate → phosphate + 0.01 1,2-Diacyl-sn-glycerol  (cytoplasm)
   Genes: YALI1_D35593g [YALI1D35593g]
   MetaNetX MNXR144651 Closed in the default model.

21. Triacyglycerol synthesis (R2165)
   0.27 palmitoyl-CoA + 0.05 stearoyl-CoA + 0.06 lauroyl-CoA + 0.1 myristoyl-CoA + 0.09 oleoyl-CoA + 0.24 linoleoyl-CoA + 0.01 1,2-Diacyl-sn-glycerol + 0.17 Hexadecenoyl-CoA + 0.02 Decanoyl-CoA → CoA + 0.01 triglyceride  (cytoplasm)
   Genes: COBRAProtein1026 [YALI1D10264g] Closed in the default model.

22. triolein hydrolysis (R2274)
   triolein + 3 H2O → glycerol + 3 oleate  (extracellular)
   Genes: LIP2 [YALI1A21372g]

23. acyl-CoA:1,2-diacyl-sn-glycerol O-acyltransferase (R2168), EC 2.3.1.20
   Acyl-coA + 1,2-Diacyl-sn-glycerol → CoA + Triacylglycerol  (endoplasmic reticulum)
   Genes: COBRAProtein1026 [YALI1D10264g]
   KEGG R02251; MetaNetX MNXR147588 Closed in the default model.

24. triacylglycerol acylhydrolase (R2194), EC 3.1.1.-, 3.1.1.3
   H2O + Triacylglycerol → 1,2-Diacyl-sn-glycerol + Hexadecanoic acid  (endoplasmic reticulum)
   Genes: YALI1_D21511g [YALI1D21511g] or COBRAProtein956 [YALI1D24333g] or YALI1_E37118g [YALI1E37118g] or YALI1_F13550g [YALI1F13550g] or COBRAProtein1041 [YALI1F09433g]
   KEGG R01369; MetaNetX MNXR147279

Genes: YALI1_C353g, YALI1_B20108g, YALI1_A21000g, COBRAProtein124, YALI1_B09211g, YALI1_B28394g, YALI1_C12619g, YALI1_C18771g, YALI1_D05111g, YALI1_E22041g, YALI1_F10224g, COBRAProtein136, YALI1_D09870g, YALI1_F12917g, YALI1_E24532g, YALI1_F00654g, YALI1_D21511g, YALI1_F13550g, COBRAProtein908, YALI1_B19107g, COBRAProtein924, YALI1_E37118g, YALI1_C20224g, LIP2, COBRAProtein956, COBRAProtein955, YALI1_B02194g, YALI1_C04093g, COBRAProtein147, YALI1_F31215g, YALI1_F02508g, COBRAProtein1011, YALI1_D35593g, COBRAProtein1026, COBRAProtein1041